PlantCoreMetabolism v2.0.0 (ljs1002/A-role-for-fermentation-in-aerobic-conditions-as-revealed-by-computational-analysis): serinebiosynthesis
Organism: an organism or community that the file does not name
3 reactions.

1. PGLYCDEHYDROG-RXN:Phosphoglycerate dehydrogenase (PGLYCDEHYDROG_RXN_p), EC 1.1.1.95
   3-Phosphoglycerate + NAD ⇌ NADH + 3-P-HYDROXYPYRUVATE + H+  (plastid)

2. PSERTRANSAM-RXN:Phosphoserine aminotransferase (PSERTRANSAM_RXN_p), EC 2.6.1.52
   3-P-HYDROXYPYRUVATE + L-Glutamate ⇌ 2-KETOGLUTARATE + 3-P-SERINE  (plastid)

3. RXN0-5114:NIL (RXN0_5114_p), EC 3.1.3.3
   3-P-SERINE + H2O → Pi + L-Serine  (plastid)